Glycine and Serine Metabolism in an organism or community that the file does not name
Subsystem of 49688 (SBRG/Pseudomonas_putida_GEMs), a genome-scale metabolic model of an organism or community that the file does not name. It holds 9 reactions and 18 genes.
The model file names no subsystems; reactions are grouped by the subsystem or pathway that their identifiers have in BiGG, VMH, KEGG or MetaCyc, so a group may be only a fragment of its pathway.

reaction | equation | compartment | EC | gene rule | PMID
PGCD: phosphoglycerate dehydrogenase | 3-Phospho-D-glycerate + Nicotinamide adenine dinucleotide -> 3-Phosphohydroxypyruvate + H+ + Nicotinamide adenine dinucleotide - reduced | cytosol | 1.1.1.95 | PP_5155 | -
PSERT: phosphoserine transaminase | 3-Phosphohydroxypyruvate + L-Glutamate -> 2-Oxoglutarate + O-Phospho-L-serine | cytosol | 2.6.1.52 | PP_1768 | -
PSP_L: phosphoserine phosphatase L serine | H2O + O-Phospho-L-serine -> Phosphate + L-Serine | cytosol | 3.1.3.3 | PP_4909 | -
GHMT2r: glycine hydroxymethyltransferase | L-Serine + 5,6,7,8-Tetrahydrofolate -> Glycine + H2O + 5,10-Methylenetetrahydrofolate | cytosol | 2.1.2.1 | PP_0671 or PP_0322 or 12633_02228 | -
LSERDHr: L serine dehydrogenase | Nicotinamide adenine dinucleotide phosphate + L-Serine <-> 2-Aminomalonate semialdehyde + H+ + Nicotinamide adenine dinucleotide phosphate - reduced | cytosol | 1.1.1.276 | PP_4862 or 12633_02287 | -
SERD_L: L serine deaminase | L-Serine -> Ammonium + Pyruvate | cytosol | 4.3.1.17 | PP_3144 or PP_0297 or PP_0987 | -
SARCOX: sarcosine oxidase | H2O + O2 + Sarcosine -> Formaldehyde + Glycine + Hydrogen peroxide | cytosol | 1.5.3.1 | (PP_0323 and PP_0324 and PP_0325 and PP_0326) or 12633_05072 | -
SHGO: S-2-hydroxyglutarate oxidase | (S)-2-Hydroxyglutarate + O2 -> 2-Oxoglutarate + Hydrogen peroxide | cytosol | - | PP_2910 | -
SERD_D: D-serine deaminase | D-Serine -> Ammonium + Pyruvate | cytosol | 4.3.1.18 | 12633_02205 | -

Genes: PP_0671, PP_0322, 12633_02228, PP_4862, 12633_02287, PP_5155, PP_1768, PP_4909, PP_0323, PP_0324, PP_0325, PP_0326, 12633_05072, PP_3144, PP_0297, PP_0987, PP_2910, 12633_02205